# O-Antigen nucleotide sugar biosynthesis - Mucilaginibacter sp. KACC 22773
KEGG pathway muk00541
Organism: Mucilaginibacter sp. KACC 22773 (Prokaryotes > Bacteria > Bacteroidota > Mucilaginibacter)
Projected from a reference pathway through KEGG orthologs, so not all of it need apply to this organism.
Only part of this genome's gene assignments is listed here.
Class: Metabolism > Glycan biosynthesis and metabolism

## Reactions
- GDP-mannose => GDP-4-dehydro-6-deoxy-D-mannose. GDP-mannose <=> GDP-4-dehydro-6-deoxy-D-mannose + H2O (R00888, EC 4.2.1.47). Catalysed by GDPmannose 4,6-dehydratase: gmd (PQ469_02360).
